Pathway: Propanoate metabolism - Acetobacter pasteurianus IFO 3283-01-42C
KEGG pathway apw00640
Organism: Acetobacter pasteurianus IFO 3283-01-42C (Prokaryotes > Bacteria > Alphaproteobacteria > Acetobacter)
The steps and any description are KEGG's general ones. This genome's genes are matched to them by orthology.
Class: Metabolism > Carbohydrate metabolism

[Reactions]
Oxaloacetate + Propanoyl-CoA <=> 2-Methylcitrate. 2-Methylcitrate + CoA <=> Propanoyl-CoA + Oxaloacetate + H2O (R00931, EC 2.3.3.5). Catalysed by 2-methylcitrate synthase: APA42C_03600.
2-Methylcitrate => (Z)-But-2-ene-1,2,3-tricarboxylate. 2-Methylcitrate <=> (Z)-But-2-ene-1,2,3-tricarboxylate + H2O (R04424, EC 4.2.1.79). Catalysed by 2-methylcitrate dehydratase: APA42C_03590.
(Z)-But-2-ene-1,2,3-tricarboxylate <=> (2S,3R)-3-Hydroxybutane-1,2,3-tricarboxylate. (2S,3R)-3-Hydroxybutane-1,2,3-tricarboxylate <=> (Z)-But-2-ene-1,2,3-tricarboxylate + H2O (R04425, EC 4.2.1.99). Catalysed by aconitate hydratase A / 2-methylisocitrate dehydratase: APA42C_25120.
(2S,3R)-3-Hydroxybutane-1,2,3-tricarboxylate <=> Succinate. (2S,3R)-3-Hydroxybutane-1,2,3-tricarboxylate <=> Pyruvate + Succinate (R00409, EC 4.1.3.30). Catalysed by methylisocitrate lyase: APA42C_03610.
Propanoyl-CoA <=> Propionyladenylate. Propionyladenylate + CoA <=> AMP + Propanoyl-CoA (R00926, EC 6.2.1.1, 6.2.1.17). Catalysed by acetyl-CoA synthetase: APA42C_03620, APA42C_07080; propionyl-CoA synthetase: APA42C_41600.
Propionyladenylate <=> Propanoate. ATP + Propanoate <=> Diphosphate + Propionyladenylate (R01354, EC 6.2.1.1, 6.2.1.17). Catalysed by acetyl-CoA synthetase: APA42C_03620, APA42C_07080; propionyl-CoA synthetase: APA42C_41600.
Propanoyl phosphate <=> Propanoyl-CoA. Propanoyl-CoA + Orthophosphate <=> Propanoyl phosphate + CoA (R00921, EC 2.3.1.8). Catalysed by phosphate acetyltransferase: APA42C_14710.
Enzyme N6-(dihydrolipoyl)lysine => Enzyme N6-(lipoyl)lysine. Enzyme N6-(dihydrolipoyl)lysine + NAD+ <=> Enzyme N6-(lipoyl)lysine + NADH + H+ (R07618, EC 1.8.1.4). Catalysed by dihydrolipoyl dehydrogenase: APA42C_07680, APA42C_12150.
Propanoate <=> Propanoyl-CoA. Acetyl-CoA + Propanoate <=> Acetate + Propanoyl-CoA (R00928, EC 2.8.3.1). Catalysed by propionate CoA-transferase: APA42C_05650.
Propanoate <=> Propanoyl phosphate. ATP + Propanoate <=> ADP + Propanoyl phosphate (R01353, EC 2.7.2.1). Catalysed by acetate kinase: APA42C_14700.
Propenoyl-CoA => Propanoyl-CoA. Propanoyl-CoA + NADP+ <=> Propenoyl-CoA + NADPH + H+ (R00919, EC 1.3.1.-). Catalysed by acrylyl-CoA reductase (NADPH): APA42C_03250.
3-Oxopropanoate <=> beta-Alanine. L-Alanine + 3-Oxopropanoate <=> Pyruvate + beta-Alanine (R00907, EC 2.6.1.18). Catalysed by beta-alanine--pyruvate transaminase: APA42C_21580.
beta-Alanine <=> 3-Oxopropanoate. beta-Alanine + 2-Oxoglutarate <=> 3-Oxopropanoate + L-Glutamate (R00908, EC 2.6.1.19). Catalysed by 4-aminobutyrate aminotransferase / (S)-3-amino-2-methylpropionate transaminase / 5-aminovalerate transaminase: APA42C_25330.
Acetyl-CoA => Malonyl-CoA. ATP + Acetyl-CoA + HCO3- <=> ADP + Orthophosphate + Malonyl-CoA (R00742, EC 6.4.1.2). Catalysed by acetyl-CoA carboxylase, biotin carboxylase subunit: APA42C_20730, APA42C_25210; acetyl-CoA carboxylase carboxyl transferase subunit alpha: APA42C_07900; acetyl-CoA carboxylase carboxyl transferase subunit beta: APA42C_26080; acetyl-CoA carboxylase biotin carboxyl carrier protein: APA42C_20720, APA42C_20740, APA42C_25200.
Methylglyoxal => Hydroxyacetone. Methylglyoxal + NADPH + H+ <=> Hydroxyacetone + NADP+ (R02528, EC 1.1.1.-). Catalysed by NADP-dependent alcohol dehydrogenase: APA42C_40430.
(S)-Lactate <=> Lactoyl-CoA. Lactoyl-CoA + Propanoate <=> (S)-Lactate + Propanoyl-CoA (R01449, EC 2.8.3.1). Catalysed by propionate CoA-transferase: APA42C_05650.

[Modules complete in this genome]
Methylcitrate cycle (M00982)
